A KEGG organism pathway
Organism: Leifsonia xyli subsp. cynodontis DSM 46306 (Prokaryotes > Bacteria > Actinomycetota > Leifsonia)
Genes are placed on KEGG's reference pathway by orthology. The organism may not use every step.

Reaction sequence 1:
1) Pyruvate => (S)-2-Acetolactate. (S)-2-Acetolactate + CO2 <=> 2 Pyruvate (R00226, EC 2.2.1.6). Catalysed by acetolactate synthase I/II/III large subunit: O159_17740; acetolactate synthase I/III small subunit: O159_17730.
2) (S)-2-Acetolactate <=> 3-Hydroxy-3-methyl-2-oxobutanoic acid (R05071, EC 1.1.1.86). Catalysed by ketol-acid reductoisomerase: O159_17720.
3) 3-Hydroxy-3-methyl-2-oxobutanoic acid => (R)-2,3-Dihydroxy-3-methylbutanoate. (R)-2,3-Dihydroxy-3-methylbutanoate + NADP+ <=> 3-Hydroxy-3-methyl-2-oxobutanoic acid + NADPH + H+ (R04440, EC 1.1.1.86). Catalysed by ketol-acid reductoisomerase: O159_17720.
  Alternative to steps 2-3: (S)-2-Acetolactate => (R)-2,3-Dihydroxy-3-methylbutanoate. (R)-2,3-Dihydroxy-3-methylbutanoate + NADP+ <=> (S)-2-Acetolactate + NADPH + H+ (R04439, EC 1.1.1.86). Catalysed by ketol-acid reductoisomerase: O159_17720.
4) (R)-2,3-Dihydroxy-3-methylbutanoate => 3-Methyl-2-oxobutanoic acid. (R)-2,3-Dihydroxy-3-methylbutanoate <=> 3-Methyl-2-oxobutanoic acid + H2O (R04441, EC 4.2.1.9). Catalysed by dihydroxy-acid dehydratase: O159_17750.
5) 3-Methyl-2-oxobutanoic acid <=> L-Valine. L-Valine + 2-Oxoglutarate <=> 3-Methyl-2-oxobutanoic acid + L-Glutamate (R01214, EC 2.6.1.42). Catalysed by branched-chain amino acid aminotransferase: O159_17680.
6) New starting compound: 2-Oxobutanoate => (S)-2-Aceto-2-hydroxybutanoate. Pyruvate + 2-Oxobutanoate <=> (S)-2-Aceto-2-hydroxybutanoate + CO2 (R08648, EC 2.2.1.6). Catalysed by acetolactate synthase I/II/III large subunit: O159_17740; acetolactate synthase I/III small subunit: O159_17730.
7) (S)-2-Aceto-2-hydroxybutanoate <=> (R)-3-Hydroxy-3-methyl-2-oxopentanoate (R05069, EC 1.1.1.86). Catalysed by ketol-acid reductoisomerase: O159_17720.
8) (R)-3-Hydroxy-3-methyl-2-oxopentanoate => (R)-2,3-Dihydroxy-3-methylpentanoate. (R)-2,3-Dihydroxy-3-methylpentanoate + NADP+ <=> (R)-3-Hydroxy-3-methyl-2-oxopentanoate + NADPH + H+ (R05068, EC 1.1.1.86). Catalysed by ketol-acid reductoisomerase: O159_17720.
9) (R)-2,3-Dihydroxy-3-methylpentanoate => (S)-3-Methyl-2-oxopentanoic acid. (R)-2,3-Dihydroxy-3-methylpentanoate <=> (S)-3-Methyl-2-oxopentanoic acid + H2O (R05070, EC 4.2.1.9). Catalysed by dihydroxy-acid dehydratase: O159_17750.
10) (S)-3-Methyl-2-oxopentanoic acid <=> L-Isoleucine. L-Isoleucine + 2-Oxoglutarate <=> (S)-3-Methyl-2-oxopentanoic acid + L-Glutamate (R02199, EC 2.6.1.42). Catalysed by branched-chain amino acid aminotransferase: O159_17680.

Reaction sequence 2:
1) Oxaloacetate + Acetyl-CoA => Citrate. Citrate + CoA <=> Acetyl-CoA + H2O + Oxaloacetate (R00351, EC 2.3.3.1). Catalysed by citrate synthase: O159_18720.
2) Citrate => Isocitrate. Citrate <=> cis-Aconitate + H2O (R01325, EC 4.2.1.3). Catalysed by aconitate hydratase: O159_11190. Then: Isocitrate <=> cis-Aconitate + H2O (R01900, EC 4.2.1.3). Catalysed by aconitate hydratase: O159_11190. Alternatively: Citrate <=> Isocitrate (R01324, EC 4.2.1.3). Catalysed by aconitate hydratase: O159_11190.
3) Isocitrate => 2-Oxoglutarate. Isocitrate + NADP+ <=> Oxalosuccinate + NADPH + H+ (R01899, EC 1.1.1.42). Catalysed by isocitrate dehydrogenase: O159_05770. Then: Oxalosuccinate <=> 2-Oxoglutarate + CO2 (R00268, EC 1.1.1.42). Catalysed by isocitrate dehydrogenase: O159_05770. Alternatively: Isocitrate + NADP+ <=> 2-Oxoglutarate + CO2 + NADPH + H+ (R00267, EC 1.1.1.42). Catalysed by isocitrate dehydrogenase: O159_05770.

Reaction sequence 3:
1) L-Glutamate => N-Acetyl-L-glutamate. Acetyl-CoA + L-Glutamate <=> CoA + N-Acetyl-L-glutamate (R00259, EC 2.3.1.1). Catalysed by amino-acid N-acetyltransferase: O159_03310; glutamate N-acetyltransferase / amino-acid N-acetyltransferase: O159_21610.
2) N-Acetyl-L-glutamate => N-Acetyl-L-glutamate 5-phosphate. ATP + N-Acetyl-L-glutamate <=> ADP + N-Acetyl-L-glutamate 5-phosphate (R02649, EC 2.7.2.8). Catalysed by acetylglutamate kinase: O159_21600.
3) N-Acetyl-L-glutamate 5-phosphate => N-Acetyl-L-glutamate 5-semialdehyde. N-Acetyl-L-glutamate 5-semialdehyde + Orthophosphate + NADP+ <=> N-Acetyl-L-glutamate 5-phosphate + NADPH + H+ (R03443, EC 1.2.1.38). Catalysed by N-acetyl-gamma-glutamyl-phosphate reductase: O159_21620.
4) N-Acetyl-L-glutamate 5-semialdehyde => N-Acetylornithine. N-Acetylornithine + 2-Oxoglutarate <=> N-Acetyl-L-glutamate 5-semialdehyde + L-Glutamate (R02283, EC 2.6.1.11). Catalysed by acetylornithine/N-succinyldiaminopimelate aminotransferase: O159_21590.
5) N-Acetylornithine => L-Ornithine. N-Acetylornithine + L-Glutamate <=> L-Ornithine + N-Acetyl-L-glutamate (R02282, EC 2.3.1.35). Catalysed by glutamate N-acetyltransferase / amino-acid N-acetyltransferase: O159_21610.

Reaction sequence 4:
1) 3-Methyl-2-oxobutanoic acid + Acetyl-CoA => alpha-Isopropylmalate. alpha-Isopropylmalate + CoA <=> Acetyl-CoA + 3-Methyl-2-oxobutanoic acid + H2O (R01213, EC 2.3.3.13). Catalysed by 2-isopropylmalate synthase: O159_14100.
2) alpha-Isopropylmalate => (2R,3S)-3-Isopropylmalate. alpha-Isopropylmalate <=> 2-Isopropylmaleate + H2O (R03968, EC 4.2.1.33). Catalysed by 3-isopropylmalate/(R)-2-methylmalate dehydratase large subunit: O159_09970; 3-isopropylmalate/(R)-2-methylmalate dehydratase small subunit: O159_09980. Then: (2R,3S)-3-Isopropylmalate <=> 2-Isopropylmaleate + H2O (R04001, EC 4.2.1.33). Catalysed by 3-isopropylmalate/(R)-2-methylmalate dehydratase large subunit: O159_09970; 3-isopropylmalate/(R)-2-methylmalate dehydratase small subunit: O159_09980.
3) (2R,3S)-3-Isopropylmalate => 4-Methyl-2-oxopentanoate. (2R,3S)-3-Isopropylmalate + NAD+ <=> (2S)-2-Isopropyl-3-oxosuccinate + NADH + H+ (R04426, EC 1.1.1.85). Catalysed by 3-isopropylmalate dehydrogenase: O159_17690. Then: 4-Methyl-2-oxopentanoate + CO2 <=> (2S)-2-Isopropyl-3-oxosuccinate (R01652). Non-enzymatic.

Reaction sequence 5 (genes listed for only part of it):
1) Pyruvate => (R)-2-Methylmalate. Reaction R07399. No gene is listed for this step.
2) (R)-2-Methylmalate => 2-Methylmaleate. (R)-2-Methylmalate <=> 2-Methylmaleate + H2O (R03896, EC 4.2.1.35). Catalysed by 3-isopropylmalate/(R)-2-methylmalate dehydratase large subunit: O159_09970; 3-isopropylmalate/(R)-2-methylmalate dehydratase small subunit: O159_09980.
3) 2-Methylmaleate => D-erythro-3-Methylmalate. 2-Methylmaleate + H2O <=> D-erythro-3-Methylmalate (R03898, EC 4.2.1.35). Catalysed by 3-isopropylmalate/(R)-2-methylmalate dehydratase large subunit: O159_09970; 3-isopropylmalate/(R)-2-methylmalate dehydratase small subunit: O159_09980.
4) D-erythro-3-Methylmalate => 2-Oxobutanoate. 2-Oxobutanoate + CO2 + NADH + H+ <=> D-erythro-3-Methylmalate + NAD+ (R00994, EC 1.1.1.85). Catalysed by 3-isopropylmalate dehydrogenase: O159_17690.

Further reactions:
  L-Aspartate => 4-Phospho-L-aspartate. ATP + L-Aspartate <=> ADP + 4-Phospho-L-aspartate (R00480, EC 2.7.2.4). Catalysed by aspartate kinase: O159_23910.
  4-Phospho-L-aspartate => L-Aspartate 4-semialdehyde. L-Aspartate 4-semialdehyde + Orthophosphate + NADP+ <=> 4-Phospho-L-aspartate + NADPH + H+ (R02291, EC 1.2.1.11). Catalysed by aspartate-semialdehyde dehydrogenase: O159_23900.
  2-Oxoglutarate => Succinyl-CoA. 2-Oxoglutarate + CoA + NAD+ <=> Succinyl-CoA + CO2 + NADH + H+ (R08549, EC 1.2.1.105). Catalysed by dihydrolipoyl dehydrogenase: O159_15750; multifunctional 2-oxoglutarate metabolism enzyme: O159_22170.
  2-Oxoadipate => Glutaryl-CoA. 2-Oxoadipate + CoA + NAD+ <=> Glutaryl-CoA + CO2 + NADH + H+ (R01933, EC 1.2.1.-). Catalysed by dihydrolipoyl dehydrogenase: O159_15750.
  2-Oxoadipate <=> L-2-Aminoadipate. L-2-Aminoadipate + 2-Oxoglutarate <=> 2-Oxoadipate + L-Glutamate (R01939, EC 2.6.1.39). Catalysed by 2-aminoadipate transaminase: O159_28750.
  Pyruvate => Acetyl-CoA. Pyruvate + CoA + NAD+ <=> Acetyl-CoA + CO2 + NADH + H+ (R00209, EC 1.2.1.104). Catalysed by pyruvate dehydrogenase E1 component: O159_13720; dihydrolipoyl dehydrogenase: O159_15750; pyruvate dehydrogenase E2 component (dihydrolipoyllysine-residue acetyltransferase): O159_15760.
  3-Methyl-2-oxobutanoic acid => 2-Methylpropanoyl-CoA. 3-Methyl-2-oxobutanoic acid + CoA + NAD+ <=> 2-Methylpropanoyl-CoA + CO2 + NADH + H+ (R01210, EC 1.2.1.25). Catalysed by 2-oxoisovalerate dehydrogenase E1 component subunit alpha: O159_27760; 2-oxoisovalerate dehydrogenase E1 component subunit beta: O159_27750; dihydrolipoyl dehydrogenase: O159_15750; 2-oxoisovalerate dehydrogenase E2 component (dihydrolipoyl transacylase): O159_27740.
  2-Oxobutanoate <=> (S)-2-Aminobutanoate. (S)-2-Aminobutanoate + 2-Oxoglutarate <=> 2-Oxobutanoate + L-Glutamate (R10991, EC 2.6.1.42). Catalysed by branched-chain amino acid aminotransferase: O159_17680.
  (S)-3-Methyl-2-oxopentanoic acid => (S)-2-Methylbutanoyl-CoA. (S)-3-Methyl-2-oxopentanoic acid + CoA + NAD+ <=> (S)-2-Methylbutanoyl-CoA + CO2 + NADH + H+ (R03171, EC 1.2.1.25). Catalysed by 2-oxoisovalerate dehydrogenase E1 component subunit alpha: O159_27760; 2-oxoisovalerate dehydrogenase E1 component subunit beta: O159_27750; dihydrolipoyl dehydrogenase: O159_15750; 2-oxoisovalerate dehydrogenase E2 component (dihydrolipoyl transacylase): O159_27740.
  alpha-Isopropylmalate => (2R,3S)-3-Isopropylmalate. (2R,3S)-3-Isopropylmalate <=> alpha-Isopropylmalate (R10170, EC 4.2.1.33). Catalysed by 3-isopropylmalate/(R)-2-methylmalate dehydratase large subunit: O159_09970; 3-isopropylmalate/(R)-2-methylmalate dehydratase small subunit: O159_09980.
  (2R,3S)-3-Isopropylmalate => 4-Methyl-2-oxopentanoate. (2R,3S)-3-Isopropylmalate + NAD+ <=> 4-Methyl-2-oxopentanoate + CO2 + NADH + H+ (R10052, EC 1.1.1.85). Catalysed by 3-isopropylmalate dehydrogenase: O159_17690.
  4-Methyl-2-oxopentanoate <=> L-Leucine. L-Leucine + 2-Oxoglutarate <=> 4-Methyl-2-oxopentanoate + L-Glutamate (R01090, EC 2.6.1.42). Catalysed by branched-chain amino acid aminotransferase: O159_17680.
  4-Methyl-2-oxopentanoate => 3-Methylbutanoyl-CoA. 4-Methyl-2-oxopentanoate + CoA + NAD+ <=> 3-Methylbutanoyl-CoA + CO2 + NADH + H+ (R01651, EC 1.2.1.25). Catalysed by 2-oxoisovalerate dehydrogenase E1 component subunit alpha: O159_27760; 2-oxoisovalerate dehydrogenase E1 component subunit beta: O159_27750; dihydrolipoyl dehydrogenase: O159_15750; 2-oxoisovalerate dehydrogenase E2 component (dihydrolipoyl transacylase): O159_27740.
  L-Alanine <=> Pyruvate. L-Alanine + Glyoxylate <=> Pyruvate + Glycine (R00369, EC 2.6.1.-). Catalysed by 2-aminoadipate transaminase: O159_28750.
  2-(2'-Methylthio)ethylmalic acid <=> 3-(2'-Methylthio)ethylmalic acid (R08620, EC 4.2.1.170). Catalysed by 3-isopropylmalate/(R)-2-methylmalate dehydratase large subunit: O159_09970.
  Links 2-Oxo-5-methylthiopentanoic acid and Homomethionine. 2-Oxo-5-methylthiopentanoic acid + L-Amino acid <=> Homomethionine + 2-Oxo acid (R08622, EC 2.6.1.-). Catalysed by branched-chain amino acid aminotransferase: O159_17680.
  2-(3'-Methylthio)propylmalic acid <=> 3-(3'-Methylthio)propylmalic acid (R08624, EC 4.2.1.170). Catalysed by 3-isopropylmalate/(R)-2-methylmalate dehydratase large subunit: O159_09970.
  Links 2-Oxo-6-methylthiohexanoic acid and Dihomomethionine. 2-Oxo-6-methylthiohexanoic acid + L-Amino acid <=> Dihomomethionine + 2-Oxo acid (R08626, EC 2.6.1.-). Catalysed by branched-chain amino acid aminotransferase: O159_17680.
  2-(4'-Methylthio)butylmalic acid <=> 3-(4'-Methylthio)butylmalic acid (R08628, EC 4.2.1.170). Catalysed by 3-isopropylmalate/(R)-2-methylmalate dehydratase large subunit: O159_09970.
  2-(5'-Methylthio)pentylmalic acid <=> 3-(5'-Methylthio)pentylmalic acid (R08634, EC 4.2.1.170). Catalysed by 3-isopropylmalate/(R)-2-methylmalate dehydratase large subunit: O159_09970.
  2-(6'-Methylthio)hexylmalic acid <=> 3-(6'-Methylthio)hexylmalic acid (R08641, EC 4.2.1.170). Catalysed by 3-isopropylmalate/(R)-2-methylmalate dehydratase large subunit: O159_09970.
  2-(7'-Methylthio)heptylmalic acid <=> 3-(7'-Methylthio)heptylmalic acid (R08645, EC 4.2.1.170). Catalysed by 3-isopropylmalate/(R)-2-methylmalate dehydratase large subunit: O159_09970.

The pathway described above: 2-Oxocarboxylic acid metabolism - Leifsonia xyli subsp. cynodontis DSM 46306
KEGG pathway lxy01210
Class: Pathway map

Modules complete in this genome:
  Valine/isoleucine biosynthesis, pyruvate => valine / 2-oxobutanoate => isoleucine (M00019)
  Ornithine biosynthesis, glutamate => ornithine (M00028)
  Citrate cycle, first carbon oxidation, oxaloacetate => 2-oxoglutarate (M00010)
  Citrate cycle, second carbon oxidation, 2-oxoglutarate => oxaloacetate (M00011)
  Leucine biosynthesis, 2-oxoisovalerate => 2-oxoisocaproate (M00432)
  Pyruvate oxidation, pyruvate => acetyl-CoA (M00307)
